One subsystem of iCAC490 (Fxe/biomodels), a genome-scale metabolic model of Clostridium acetobutylicum ATCC 824: 6 reactions and 5 genes.

reaction | equation | compartment | EC | gene rule | PMID
D-glucuronate aldose-ketose-isomerase | D-Glucuronate <-> D-Fructuronate | cytoplasm | 5.3.1.12 | CAC0692 | -
D-altronate hydro-lyase (2-dehydro-3-deoxy-D-gluconate-forming) | D-Altronate -> H2O + 2-Dehydro-3-deoxy-D-gluconate | cytoplasm | 4.2.1.7 | CAC0696 | -
2-Dehydro-3-deoxy-D-gluconate:NAD+ 5-oxidoreductase | NAD+ + 2-Dehydro-3-deoxy-D-gluconate <-> NADH + H+ + (4S)-4,6-Dihydroxy-2,5-dioxohexanoate | cytoplasm | 1.1.1.125 | CAC0361 | -
D-Galacturonate aldose-ketose-isomerase | D-Galacturonate <-> D-Tagaturonate | cytoplasm | 5.3.1.12 | CAC0692 | -
D-Altronate:NAD+ 3-oxidoreductase | NAD+ + D-Altronate <-> NADH + H+ + D-Tagaturonate | cytoplasm | 1.1.1.58 | CAC0695 | -
D-mannonate hydro-lyase | D-Mannonate -> H2O + 2-Dehydro-3-deoxy-D-gluconate | cytoplasm | 4.2.1.8 | CAC1332 | -

Genes: CAC0692, CAC0696, CAC0361, CAC0695, CAC1332

Subsystem: Pentose and glucuronate interconversions|pentose and glucuronate interconversions